Vitamin B6 metabolism in Bifidobacteriaceae bacterium NR002
Subsystem of 2676754.3 (emmamglass/bacterialvaginosis_interactions), a genome-scale metabolic model of Bifidobacteriaceae bacterium NR002. It holds 3 reactions and 2 genes.
The model file names no subsystems; reactions are grouped by the subsystem or pathway that their identifiers have in BiGG, VMH, KEGG or MetaCyc, so a group may be only a fragment of its pathway.
Identifiers like gva:HMPREF0424_0214 are KEGG genes, often of other species, which seem to stand in for this genome's matching genes.

1. PYRIDOXINE-4-DEHYDROGENASE-RXN (rxn38275_c), EC 1.1.1.65
   Pyridoxol + NADP ⇌ Pyridoxal + NADPH + H+  (cytosol)
   Genes: gva:HMPREF0424_0214

2. Rxnbwi-11.D (rxn38691_c), EC 2.7.1.35
   ATP + Pyridoxal ⇌ ADP + Pyridoxal phosphate + H+  (cytosol)

3. O-Phospho-4-hydroxy-L-threonine phospho-lyase (adding water) (rxn03446_c), EC 4.2.3.1
   4-(Phosphonooxy)-threonine + H2O → 4-Hydroxy-L-threonine + Phosphate  (cytosol)
   Genes: gva:HMPREF0424_1019

Genes: gva:HMPREF0424_0214, gva:HMPREF0424_1019